AGORA 1.03 Pseudomonas stutzeri DSM 4166: Transport, extracellular (part 1 of 2)
Organism: Pseudomonas stutzeri DSM 4166
199 reactions and 129 genes.

1. 1,2 diacylglycerol transport (extracellular to cytoplasm, n-C18:0)
   1,2-Diacyl-sn-glycerol (dioctadecanoyl, n-C18:0) [extracellular space] -> 1,2-Diacyl-sn-glycerol (dioctadecanoyl, n-C18:0) [cytosol]

2. meso-2,6-Diaminoheptanedioate transport via proton symport, reversible
   meso-2,6-Diaminoheptanedioate [extracellular space] + H+ [extracellular space] <-> meso-2,6-Diaminoheptanedioate [cytosol] + H+ [cytosol]

3. 2-Demethylmenaquinone 8 uptake via ABC transporter
   2-Demethylmenaquinone 8 [extracellular space] + ATP [cytosol] + H2O [cytosol] -> 2-Demethylmenaquinone 8 [cytosol] + ADP [cytosol] + H+ [cytosol] + phosphate [cytosol]

4. 2-Hydroxyphenylacetate transport in via proton symport reversible
   2-Hydroxyphenylacetate [extracellular space] + H+ [extracellular space] <-> 2-Hydroxyphenylacetate [cytosol] + H+ [cytosol]

5. 2-Oxobutanoate transport via proton symport, reversible
   2-Oxobutanoate [extracellular space] + H+ [extracellular space] <-> 2-Oxobutanoate [cytosol] + H+ [cytosol]

6. L-Dopa transport in via proton symport
   L-dopa [extracellular space] + H+ [extracellular space] -> L-dopa [cytosol] + H+ [cytosol]

7. 3-Methyl-2-oxopentanoate transport via proton symport reversible
   3-methyl-2-oxopentanoate [extracellular space] + H+ [extracellular space] <-> 3-methyl-2-oxopentanoate [cytosol] + H+ [cytosol]

8. 4-aminobenzoic acid transport via proton symport
   4-Aminobenzoate [extracellular space] + H+ [extracellular space] -> 4-Aminobenzoate [cytosol] + H+ [cytosol]

9. L-Dopa transport in via proton symport
   5-hydroxy-L-tryptophan [extracellular space] + H+ [extracellular space] -> 5-hydroxy-L-tryptophan [cytosol] + H+ [cytosol]

10. Acetoacetate Transport via Proton Symport
   acetoacetate [extracellular space] + H+ [extracellular space] <-> acetoacetate [cytosol] + H+ [cytosol]
   Genes: g.3863.peg.4079

11. Acetaldehyde Reversible Transport
   acetaldehyde [extracellular space] <-> acetaldehyde [cytosol]

12. N-Acetyl-D-glucosamine transport via PEP:Pyr PTS
   N-acetyl-D-glucosamine [extracellular space] + Phosphoenolpyruvate [cytosol] -> N-acetyl-D-glucosamine 6-phosphate(2-) [cytosol] + pyruvate [cytosol]
   Genes: unknown genes and g.3863.peg.4233 and unknown gene

13. Transport of Pyruvate Reversible via Proton Symport
   H+ [extracellular space] + pyruvate [extracellular space] <-> H+ [cytosol] + pyruvate [cytosol]

14. Acetate Reversible Transport via Proton Symport
   acetate [extracellular space] + H+ [extracellular space] <-> acetate [cytosol] + H+ [cytosol]

15. adenine transport in via proton symport, reversible
   Adenine [extracellular space] + H+ [extracellular space] <-> Adenine [cytosol] + H+ [cytosol]

16. Adenosine Transport Cnt3
   Adenosine [extracellular space] + H+ [extracellular space] <-> Adenosine [cytosol] + H+ [cytosol]

17. Adenosylcobalamin transport via ABC system
   Adenosylcobalamin [extracellular space] + ATP [cytosol] + H2O [cytosol] -> Adenosylcobalamin [cytosol] + ADP [cytosol] + H+ [cytosol] + phosphate [cytosol]
   Genes: unknown gene and g.3863.peg.4010 and unknown gene

18. 2-oxoglutarate reversible transport via symport
   2-Oxoglutarate [extracellular space] + H+ [extracellular space] <-> 2-Oxoglutarate [cytosol] + H+ [cytosol]

19. L-alanyl-L-aspartate transport via ABC system
   L-alanyl-L-aspartate [extracellular space] + ATP [cytosol] + H2O [cytosol] -> ADP [cytosol] + L-alanyl-L-aspartate [cytosol] + H+ [cytosol] + phosphate [cytosol]
   Genes: g.3863.peg.1369

20. L-alanyl-L-glutamine transport via ABC system
   L-alanyl-L-glutamine [extracellular space] + ATP [cytosol] + H2O [cytosol] -> ADP [cytosol] + L-alanyl-L-glutamine [cytosol] + H+ [cytosol] + phosphate [cytosol]
   Genes: g.3863.peg.1369

21. L-alanyl-L-glutamate transport via ABC system
   L-alanyl-L-glutamate [extracellular space] + ATP [cytosol] + H2O [cytosol] -> ADP [cytosol] + L-alanyl-L-glutamate [cytosol] + H+ [cytosol] + phosphate [cytosol]
   Genes: g.3863.peg.1369

22. L-alanylglycine transport via ABC system
   L-alanylglycine [extracellular space] + ATP [cytosol] + H2O [cytosol] -> ADP [cytosol] + L-alanylglycine [cytosol] + H+ [cytosol] + phosphate [cytosol]
   Genes: g.3863.peg.1369

23. L-alanyl-L-histidine transport via ABC system
   L-alanyl-L-histidine [extracellular space] + ATP [cytosol] + H2O [cytosol] -> ADP [cytosol] + L-alanyl-L-histidine [cytosol] + H+ [cytosol] + phosphate [cytosol]
   Genes: g.3863.peg.1369

24. L-alanyl-L-leucine transport via ABC system
   L-alanyl-L-leucine [extracellular space] + ATP [cytosol] + H2O [cytosol] -> ADP [cytosol] + L-alanyl-L-leucine [cytosol] + H+ [cytosol] + phosphate [cytosol]
   Genes: g.3863.peg.1369

25. L-alanyl-L-threonine transport via ABC system
   L-alanyl-L-threonine [extracellular space] + ATP [cytosol] + H2O [cytosol] -> ADP [cytosol] + L-alanyl-L-threonine [cytosol] + H+ [cytosol] + phosphate [cytosol]
   Genes: g.3863.peg.1369

26. L-Alanine Reversible Transport via Proton Symport
   L-alanine [extracellular space] + H+ [extracellular space] <-> L-alanine [cytosol] + H+ [cytosol]

27. arbutin transport via PEP:Pyr PTS
   Arbutin [extracellular space] + Phosphoenolpyruvate [cytosol] -> Arbutin 6-phosphate [cytosol] + pyruvate [cytosol]
   Genes: unknown genes and g.3863.peg.4233 and unknown gene

28. L-arginine transport via ABC system, EC 3.6.3.21
   L-argininium(1+) [extracellular space] + ATP [cytosol] + H2O [cytosol] -> ADP [cytosol] + L-argininium(1+) [cytosol] + H+ [cytosol] + phosphate [cytosol]
   Genes: g.3863.peg.3770

29. Y+Lat2 Utilized Transport
   L-argininium(1+) [extracellular space] + Ornithine [cytosol] <-> L-argininium(1+) [cytosol] + Ornithine [extracellular space]
   Genes: g.3863.peg.3981

30. L arginine transport in via proton symport
   L-argininium(1+) [extracellular space] + H+ [extracellular space] -> L-argininium(1+) [cytosol] + H+ [cytosol]

31. L-asparagine reversible transport via proton symport
   L-asparagine [extracellular space] + H+ [extracellular space] <-> L-asparagine [cytosol] + H+ [cytosol]

32. L-aspartate transport via ABC system, EC 3.6.3.21
   L-aspartate(1-) [extracellular space] + ATP [cytosol] + H2O [cytosol] -> ADP [cytosol] + L-aspartate(1-) [cytosol] + H+ [cytosol] + phosphate [cytosol]
   Genes: g.3863.peg.317 and unknown gene and g.3863.peg.250 and g.3863.peg.576

33. L-aspartate reversible transport via proton symport
   L-aspartate(1-) [extracellular space] + H+ [extracellular space] <-> L-aspartate(1-) [cytosol] + H+ [cytosol]

34. Transport of (R)-3-hydroxybutanoate [extraorganism-cytosol](passive)
   (R)-3-hydroxybutyrate [extracellular space] <-> (R)-3-hydroxybutyrate [cytosol]
   Genes: g.3863.peg.4308

35. butanesulfonate transport via ABC system
   ATP [cytosol] + butanesulfonate [extracellular space] + H2O [cytosol] -> ADP [cytosol] + butanesulfonate [cytosol] + H+ [cytosol] + phosphate [cytosol]
   Genes: (g.3863.peg.2514 or g.3863.peg.2759) and g.3863.peg.2407 and g.3863.peg.2684

36. Butyrate transport via proton symport
   butyrate [extracellular space] + H+ [extracellular space] -> butyrate [cytosol] + H+ [cytosol]
   Genes: g.3863.peg.4079

37. Calcium transport via proton antiport, irreversible
   calcium(2+) [extracellular space] + H+ [cytosol] -> calcium(2+) [cytosol] + H+ [extracellular space]
   Genes: unknown gene

38. Cob(1)alamin transport via ABC system, EC 3.6.3.33
   ATP [cytosol] + Cob(I)alamin [extracellular space] + H2O [cytosol] -> ADP [cytosol] + Cob(I)alamin [cytosol] + H+ [cytosol] + phosphate [cytosol]
   Genes: unknown gene and g.3863.peg.4328 and g.3863.peg.4010 and unknown gene

39. Cob(II)alamin transport via ABC system
   ATP [cytosol] + Cob(II)alamin [extracellular space] + H2O [cytosol] -> ADP [cytosol] + Cob(II)alamin [cytosol] + H+ [cytosol] + phosphate [cytosol]
   Genes: g.3863.peg.4010 and unknown genes

40. cadmium transport out via ABC system, EC 3.6.3.3, 3.6.3.46
   ATP [cytosol] + Cadmium [cytosol] + H2O [cytosol] -> ADP [cytosol] + Cadmium [extracellular space] + H+ [cytosol] + phosphate [cytosol]
   Genes: g.3863.peg.3268 or g.3863.peg.2215

41. cadmium transport out via antiport, reversible
   Cadmium [cytosol] + H+ [extracellular space] + potassium [extracellular space] <-> Cadmium [extracellular space] + H+ [cytosol] + potassium [cytosol]
   Genes: g.3863.peg.121 or g.3863.peg.405 or g.3863.peg.2778 or g.3863.peg.2246 or g.3863.peg.2572

42. potassium transport via uniport reversible (facilitated diffusion)
   potassium [extracellular space] <-> potassium [cytosol]
   Genes: g.3863.peg.3167 or g.3863.peg.330 or g.3863.peg.2606

43. potassium proton antiporter irreversible
   H+ [extracellular space] + potassium [cytosol] -> H+ [cytosol] + potassium [extracellular space]
   Genes: g.3863.peg.1326 or g.3863.peg.1288

44. H+/K+ Gastric/Non-Gastric P-ATPase And ABC ATPase, EC 3.6.3.10, 3.6.3.12
   ATP [cytosol] + H2O [cytosol] + potassium [extracellular space] -> ADP [cytosol] + H+ [extracellular space] + potassium [cytosol] + phosphate [cytosol]
   Genes: g.3863.peg.1292 or g.3863.peg.1861 or g.3863.peg.1583

45. Zinc transport out via antiport
   H+ [extracellular space] + potassium [extracellular space] + Zinc [cytosol] <-> H+ [cytosol] + potassium [cytosol] + Zinc [extracellular space]
   Genes: g.3863.peg.405 or g.3863.peg.121 or g.3863.peg.2572 or g.3863.peg.2778 or g.3863.peg.2246

46. zinc transport via ABC system, EC 3.6.3.5
   ATP [cytosol] + H2O [cytosol] + Zinc [extracellular space] -> ADP [cytosol] + H+ [cytosol] + phosphate [cytosol] + Zinc [cytosol]
   Genes: (g.3863.peg.3560 or g.3863.peg.2223) and (g.3863.peg.3459 or g.3863.peg.2442 or g.3863.peg.1160) and g.3863.peg.3139

47. L-cysteinylglycine transport via ABC system
   ATP [cytosol] + L-cysteinylglycine [extracellular space] + H2O [cytosol] -> ADP [cytosol] + L-cysteinylglycine [cytosol] + H+ [cytosol] + phosphate [cytosol]
   Genes: g.3863.peg.1369

48. choline transport via proton symport, reversible
   Choline [extracellular space] + H+ [extracellular space] <-> Choline [cytosol] + H+ [cytosol]
   Genes: g.3863.peg.3389 or g.3863.peg.699 or g.3863.peg.3878

49. citrate-Mg transport in via proton symport
   Citrate-Mg [extracellular space] + H+ [extracellular space] -> Citrate-Mg [cytosol] + H+ [cytosol]
   Genes: g.3863.peg.2106

50. CO2 Transporter via Diffusion
   CO2 [extracellular space] <-> CO2 [cytosol]
   Genes: unknown gene

51. cobalt transport in/out via permease (no H+)
   Co2+ [cytosol] <-> Co2+ [extracellular space]
   Genes: unknown gene

52. cytosine transport in via proton symport
   cytosine [extracellular space] + H+ [extracellular space] -> cytosine [cytosol] + H+ [cytosol]
   Genes: unknown gene and g.3863.peg.2793

53. L-cysteine reversible transport via proton symport
   L-cysteine [extracellular space] + H+ [extracellular space] <-> L-cysteine [cytosol] + H+ [cytosol]

54. Cytidine Transport in via Proton Symport, Reversible
   Cytidine [extracellular space] + H+ [extracellular space] <-> Cytidine [cytosol] + H+ [cytosol]

55. deoxyadenosine transport in via proton symport reversible
   2-deoxyadenosine [extracellular space] + H+ [extracellular space] <-> 2-deoxyadenosine [cytosol] + H+ [cytosol]

56. Deoxyguanosine transport via proton symport reversible
   Deoxyguanosine [extracellular space] + H+ [extracellular space] <-> Deoxyguanosine [cytosol] + H+ [cytosol]

57. Dopamine transport out via proton symport
   dopaminium(1+) [cytosol] + H+ [cytosol] -> dopaminium(1+) [extracellular space] + H+ [extracellular space]

58. Deoxyribose transport via ABC system
   ATP [cytosol] + 2-deoxy-D-ribose [extracellular space] + H2O [cytosol] -> ADP [cytosol] + 2-deoxy-D-ribose [cytosol] + H+ [cytosol] + phosphate [cytosol]
   Genes: unknown gene and g.3863.peg.2399 and unknown genes

59. D-Lactate Transport via Proton Symport
   H+ [extracellular space] + (R)-lactate [extracellular space] <-> H+ [cytosol] + (R)-lactate [cytosol]

60. Na+ lactate / malate H+ antiporter
   H+ [cytosol] + (R)-lactate [extracellular space] + (S)-malate(2-) [cytosol] + Sodium [extracellular space] <-> H+ [extracellular space] + (R)-lactate [cytosol] + (S)-malate(2-) [extracellular space] + Sodium [cytosol]
   Genes: g.3863.peg.3506

61. malate-H+/na1[c]-lactate antiporter
   2 H+ [extracellular space] + (S)-lactate [cytosol] + (S)-malate(2-) [extracellular space] + Sodium [cytosol] <-> 2 H+ [cytosol] + (S)-lactate [extracellular space] + (S)-malate(2-) [cytosol] + Sodium [extracellular space]
   Genes: g.3863.peg.3506

62. L-lactate reversible transport via proton symport irreversible
   H+ [extracellular space] + (S)-lactate [extracellular space] -> H+ [cytosol] + (S)-lactate [cytosol]

63. na1[c]/malate symporter
   (S)-malate(2-) [extracellular space] + Sodium [extracellular space] <-> (S)-malate(2-) [cytosol] + Sodium [cytosol]
   Genes: g.3863.peg.3506

64. L malate transport in via proton symport
   H+ [extracellular space] + (S)-malate(2-) [extracellular space] -> H+ [cytosol] + (S)-malate(2-) [cytosol]

65. Ethanolamine transport in via proton symport
   etha [extracellular space] + H+ [extracellular space] -> Ethanolamine [cytosol] + H+ [cytosol]
   Genes: g.3863.peg.3576

66. ethanesulfonate transport via ABC system
   ATP [cytosol] + ethanesulfonate [extracellular space] + H2O [cytosol] -> ADP [cytosol] + ethanesulfonate [cytosol] + H+ [cytosol] + phosphate [cytosol]
   Genes: g.3863.peg.2407 and (g.3863.peg.2514 or g.3863.peg.2759) and g.3863.peg.2684

67. Ethanol Reversible Transport
   ethanol [extracellular space] <-> ethanol [cytosol]

68. iron (II) transport via ABC system
   ATP [cytosol] + Fe2+ [extracellular space] + H2O [cytosol] -> ADP [cytosol] + Fe2+ [cytosol] + H+ [cytosol] + phosphate [cytosol]

69. Fe2 NAD oxidoreductase
   2 Fe2+ + H+ + NAD+ <-> 2 Fe3+ + NADH  (cytosol)
   Genes: g.3863.peg.2524

70. iron (III) transport via ABC system, EC 3.6.3.30
   ATP [cytosol] + Fe3+ [extracellular space] + H2O [cytosol] -> ADP [cytosol] + Fe3+ [cytosol] + H+ [cytosol] + phosphate [cytosol]
   Genes: unknown gene

71. Folate transport via proton simport
   Folate [extracellular space] + H+ [extracellular space] <-> Folate [cytosol] + H+ [cytosol]
   Genes: unknown gene

72. formate transport via diffusion
   Formate [extracellular space] <-> Formate [cytosol]

73. D-fructose transport via PEP:Pyr PTS
   D-Fructose [extracellular space] + Phosphoenolpyruvate [cytosol] -> D-Fructose 1-phosphate [cytosol] + pyruvate [cytosol]
   Genes: g.3863.peg.4233 and g.3863.peg.4233 and g.3863.peg.4145 and g.3863.peg.4145 and unknown gene

74. fumarate reversible transport via symport
   Fumarate [extracellular space] + H+ [extracellular space] <-> Fumarate [cytosol] + H+ [cytosol]
   Genes: g.3863.peg.2196 or g.3863.peg.4199 or g.3863.peg.2093 or g.3863.peg.885 or g.3863.peg.539 or g.3863.peg.1466

75. Galactitol transport via PEP:Pyr PTS
   galactitol [extracellular space] + Phosphoenolpyruvate [cytosol] -> Galactitol 1-phosphate [cytosol] + pyruvate [cytosol]
   Genes: unknown genes and g.3863.peg.4233 and unknown gene

76. D-glucosamine transport via PEP:Pyr PTS
   D-Glucosamine [extracellular space] + Phosphoenolpyruvate [cytosol] -> D-Glucosamine 6-phosphate [cytosol] + pyruvate [cytosol]
   Genes: g.3863.peg.4233 and unknown gene

77. Glycoaldehydye reversible transport
   glycolaldehyde [extracellular space] <-> glycolaldehyde [cytosol]

78. D-glucose transport via ABC system, EC 3.6.3.17
   ATP [cytosol] + D-glucose [extracellular space] + H2O [cytosol] -> ADP [cytosol] + D-glucose [cytosol] + H+ [cytosol] + phosphate [cytosol]

79. D-glucose transport via PEP:Pyr PTS
   D-glucose [extracellular space] + Phosphoenolpyruvate [cytosol] -> D-Glucose 6-phosphate [cytosol] + pyruvate [cytosol]
   Genes: unknown genes and g.3863.peg.4233 and unknown gene

80. L-glutamine reversible transport via proton symport
   L-glutamine [extracellular space] + H+ [extracellular space] <-> L-glutamine [cytosol] + H+ [cytosol]

81. L-glutamate transport via ABC system, EC 3.6.3.21
   ATP [cytosol] + L-glutamate(1-) [extracellular space] + H2O [cytosol] -> ADP [cytosol] + L-glutamate(1-) [cytosol] + H+ [cytosol] + phosphate [cytosol]
   Genes: g.3863.peg.576 and g.3863.peg.250 and unknown gene and g.3863.peg.317

82. L-glutamate transport via proton symport, reversible
   L-glutamate(1-) [extracellular space] + H+ [extracellular space] <-> L-glutamate(1-) [cytosol] + H+ [cytosol]
   Genes: g.3863.peg.2935

83. Glycyl-L-asparagine transport via ABC system
   ATP [cytosol] + Glycyl-L-asparagine [extracellular space] + H2O [cytosol] -> ADP [cytosol] + Glycyl-L-asparagine [cytosol] + H+ [cytosol] + phosphate [cytosol]
   Genes: g.3863.peg.1369

84. Glycyl-L-aspartate transport via ABC system
   ATP [cytosol] + Glycyl-L-aspartate [extracellular space] + H2O [cytosol] -> ADP [cytosol] + Glycyl-L-aspartate [cytosol] + H+ [cytosol] + phosphate [cytosol]
   Genes: g.3863.peg.1369

85. Gly-Cys ABC transporter
   ATP [cytosol] + Gly-Cys [extracellular space] + H2O [cytosol] -> ADP [cytosol] + Gly-Cys [cytosol] + H+ [cytosol] + phosphate [cytosol]
   Genes: g.3863.peg.1369

86. Glycerol Transport via Channel
   Glycerol [cytosol] <-> Glycerol [extracellular space]
   Genes: g.3863.peg.477

87. Glycyl-L-glutamine transport via ABC system
   ATP [cytosol] + Glycyl-L-glutamine [extracellular space] + H2O [cytosol] -> ADP [cytosol] + Glycyl-L-glutamine [cytosol] + H+ [cytosol] + phosphate [cytosol]
   Genes: g.3863.peg.1369

88. Glycyl-L-glutamate transport via ABC system
   ATP [cytosol] + Glycyl-L-glutamate [extracellular space] + H2O [cytosol] -> ADP [cytosol] + Glycyl-L-glutamate [cytosol] + H+ [cytosol] + phosphate [cytosol]
   Genes: g.3863.peg.1369

89. Transport of Glycylleucine by the Apical Pept1 Amino Acid Transporters
   Glycylleucine [extracellular space] + H+ [extracellular space] -> Glycylleucine [cytosol] + H+ [cytosol]
   Genes: g.3863.peg.1369

90. Glycyl-L-methionine transport via ABC system
   ATP [cytosol] + Glycyl-L-methionine [extracellular space] + H2O [cytosol] -> ADP [cytosol] + Glycyl-L-methionine [cytosol] + H+ [cytosol] + phosphate [cytosol]
   Genes: g.3863.peg.1369

91. Glycyl-L-phenylalanine transport via ABC system
   ATP [cytosol] + Glycylphenylalanine [extracellular space] + H2O [cytosol] -> ADP [cytosol] + Glycylphenylalanine [cytosol] + H+ [cytosol] + phosphate [cytosol]
   Genes: g.3863.peg.1369

92. Glycyl-L-proline transport via ABC system
   ATP [cytosol] + Glycylproline [extracellular space] + H2O [cytosol] -> ADP [cytosol] + Glycylproline [cytosol] + H+ [cytosol] + phosphate [cytosol]
   Genes: g.3863.peg.1369

93. Glycyl-L-tyrosine transport via ABC system
   ATP [cytosol] + Glycyl-L-tyrosine [extracellular space] + H2O [cytosol] -> ADP [cytosol] + Glycyl-L-tyrosine [cytosol] + H+ [cytosol] + phosphate [cytosol]
   Genes: g.3863.peg.1369

94. Glycine Reversible Transport via Proton Symport
   Glycine [extracellular space] + H+ [extracellular space] <-> Glycine [cytosol] + H+ [cytosol]

95. glutathione transport
   Reduced glutathione [extracellular space] -> Reduced glutathione [cytosol]

96. guanine transport in via proton symport reversible
   Guanine [extracellular space] + H+ [extracellular space] <-> Guanine [cytosol] + H+ [cytosol]

97. H2O Transport via Diffusion
   H2O [extracellular space] <-> H2O [cytosol]
   Genes: unknown gene

98. h2s transport (diffusion)
   Hydrogen sulfide [extracellular space] <-> Hydrogen sulfide [cytosol]

99. Hexadecanoate transport via proton symport
   H+ [extracellular space] + Hexadecanoate (n-C16:0) [extracellular space] -> H+ [cytosol] + Hexadecanoate (n-C16:0) [cytosol]
   Genes: g.3863.peg.708

100. Heme transport via ABC system, EC 3.6.3.41
   ATP [cytosol] + H2O [cytosol] + Protoheme [extracellular space] -> ADP [cytosol] + H+ [cytosol] + Protoheme [cytosol] + phosphate [cytosol]

101. hexanesulfonate transport via ABC system
   ATP [cytosol] + H2O [cytosol] + hexanesulfonate [extracellular space] -> ADP [cytosol] + H+ [cytosol] + hexanesulfonate [cytosol] + phosphate [cytosol]
   Genes: g.3863.peg.2684 and g.3863.peg.2407 and (g.3863.peg.2759 or g.3863.peg.2514)

102. Mercury (Hg+2) ABC transporter
   ATP [cytosol] + H2O [cytosol] + Hg2+ [cytosol] -> ADP [cytosol] + H+ [cytosol] + Hg2+ [extracellular space] + phosphate [cytosol]
   Genes: g.3863.peg.2215 or g.3863.peg.3268

103. Histamine transport out via proton symport
   H+ [cytosol] + histamium [cytosol] -> H+ [extracellular space] + histamium [extracellular space]